1122619.3 (emmamglass/ProbioticsAndWomensHealth): D-Glutamine and D-glutamate metabolism
Organism: Oligella ureolytica DSM 18253
3 reactions and 4 genes.
The model file names no subsystems; reactions are grouped by the subsystem or pathway that their identifiers have in BiGG, VMH, KEGG or MetaCyc, so a group may be only a fragment of its pathway.
Gene identifiers with a prefix, such as our:CEQ07_02270, appear to be sequence matches in KEGG and can belong to other species.

1. UDP-N-acetylmuramate:L-alanine ligase (ADP-forming), EC 6.3.2.8
   UDP-MurNAc + ATP + L-Alanine => UDP-N-acetylmuramoyl-L-alanine + ADP + Phosphate + H+  (cytosol)
   Genes: our:CEQ07_02270 or plim:PHILAsVB114_04095

2. UDP-N-acetylmuramoyl-L-alanine:D-glutamate ligase(ADP-forming), EC 6.3.2.9
   D-Glutamate + UDP-N-acetylmuramoyl-L-alanine + ATP => UDP-N-acetylmuramoyl-L-alanyl-D-glutamate + ADP + Phosphate + H+  (cytosol)
   Genes: our:CEQ07_02255

3. D-Glutamine amidohydrolase, EC 3.5.1.2, 3.5.1.35, 3.5.1.38
   D-Glutamine + H2O => NH3 + D-Glutamate  (cytosol)
   Genes: hht:F506_08165